One subsystem of Nostoc-punctiforme (paromita98/RECONSTRUCTION-OF-GENOME-SCALE-METABOLIC-MODEL), a genome-scale metabolic model of Nostoc punctiforme: 5 reactions and 5 genes.

1. hydrogen-carbonate:L-glutamine amido-ligase (ADP-forming, carbamate-phosphorylating), EC 6.3.5.5, 2.7.2.9
   H2O + 2 ATP + L-Glutamine + H2CO3 → Phosphate + 2 H+ + 2 ADP + L-Glutamate + Carbamoylphosphate  (cytosol)
   Genes: NC_010628_1_1420166_1419066 and NC_010628_1_7167618_7164376

2. Carbamoyl-phosphate:L-ornithine carbamoyltransferase, EC 2.1.3.3
   Carbamoylphosphate + Ornithine → Phosphate + H+ + Citrulline  (cytosol)
   Genes: NC_010628_1_5574946_5575869

3. L-Citrulline:L-aspartate ligase (AMP-forming), EC 6.3.4.5
   ATP + Citrulline + L-Aspartate → PPi + 2 H+ + AMP + L-Argininosuccinate  (cytosol)
   Genes: NC_010628_1_6865381_6864197

4. 2-(Nomega-L-arginino)succinate arginine-lyase (fumarate-forming), EC 4.3.2.1
   L-Argininosuccinate ⇌ Fumarate + L-Arginine  (cytosol)
   Genes: NC_010628_1_7203029_7204396

5. rxn07456, EC 6.3.5.5, 2.7.2.9
   NH3 + 2 ATP + H2CO3 → Phosphate + 2 H+ + 2 ADP + Carbamoylphosphate  (cytosol)
   Genes: NC_010628_1_1420166_1419066 and NC_010628_1_7167618_7164376

Subsystem: L-arginine biosynthesis IV (archaebacteria)